Organism: Bos taurus
Category: Metabolite Pathway / Metabolic
Propagated by homology from SMP0026277

## Description
A triglyceride (TG, triacylglycerol, TAG, or triacylglyceride) is an ester derived from glycerol and three fatty acids. Triglycerides are the main constituents of body fat in humans and other animals, as well as vegetable fat. They are also present in the blood to enable the bidirectional transference of adipose fat and blood glucose from the liver, and are a major component of human skin oils. (Wikipedia) De novo biosynthesis of triglycerides is also known as the phosphatidic acid pathway, and it is mainly associated with the liver and adipose tissue. All membrane-localized enzymes are coloured dark green in the image. First, dihydroxyacetone phosphate (or glycerone phosphate) from glycolysis is used by the cytosolic enzyme glycerol-3-phosphate dehydrogenase [NAD(+)] to synthesize sn-glycerol 3-phosphate. Second, the mitochondrial outer membrane enzyme glycerol-3-phosphate acyltransferase esterifies an acyl-group to the sn-1 position of sn-glycerol 3-phosphate to form 1-acyl-sn-glycerol 3-phosphate (lysophosphatidic acid or LPA). The next three steps are localized to the endoplasmic reticulum membrane. The enzyme 1-acyl-sn-glycerol-3-phosphate acyltransferase converts LPA into phosphatidic acid (1,2-diacyl-sn-glycerol 3-phosphate) by esterifying an acyl-group to the sn-2 position of the glycerol backbone. Next, magnesium-dependent phosphatidate phosphatase catalyzes the conversion of phosphatidic acid into diacylglycerol. Last, the enzyme diacylglycerol O-acyltransferase synthesizes triacylglycerol from diacylglycerol and a fatty acyl-CoA.

## Proteins
Glycerol-3-phosphate dehydrogenase [NAD(+)], cytoplasmic (GPD1, Q5EA88)

## Metabolites
Coenzyme A; DG(20:0/12:0/0:0); Dihydroxyacetone phosphate; Eicosanoyl-CoA; Glycerol 3-phosphate; Hydrogen Ion; Lauroyl-CoA; LysoPA(20:0/0:0); NAD; NADH; PA(20:0/12:0); Pentadecanoyl-CoA; Phosphate; TG(20:0/12:0/15:0); Water

## Reactions among these elements
1. Dihydroxyacetone phosphate + NADH => Glycerol 3-phosphate + NAD; enzyme: Glycerol-3-phosphate dehydrogenase [NAD(+)], cytoplasmic (GPD1)
2. Eicosanoyl-CoA + Glycerol 3-phosphate => Coenzyme A + LysoPA(20:0/0:0); enzyme: Glycerol-3-phosphate acyltransferase (GNPAT)
3. LysoPA(20:0/0:0) + Lauroyl-CoA => Coenzyme A + PA(20:0/12:0); enzyme: 1-Acyl-sn-glycerol-3-phosphate acyltransferase (AGPAT1)
4. PA(20:0/12:0) + Water => DG(20:0/12:0/0:0) + Phosphate; enzyme: Phosphatidate phosphatase
5. DG(20:0/12:0/0:0) + Pentadecanoyl-CoA => TG(20:0/12:0/15:0) + Coenzyme A; enzyme: Diacylglycerol O-acyltransferase

## References
PMID 16305752, PMID 16276094, PMID 11860120, PMID 19393038, PMID 11827942, PMID 12077321

Pathway: De Novo Triacylglycerol Biosynthesis TG(20:0/12:0/15:0) (SMP0158295, PW159964)